Cardiolipin Biosynthesis CL(a-13:0/i-18:0/i-12:0/i-14:0) (SMP0047306, PW048212)

Organism: Homo sapiens
Category: Disease

Summary
Cardiolipin (CL) is an important component of the inner mitochondrial membrane where it constitutes about 20% of the total lipid composition. It is essential for the optimal function of numerous enzymes that are involved in mitochondrial energy metabolism. (Wikipedia) Cardiolipin biosynthesis occurs mainly in the mitochondria, but there also exists an alternative synthesis route for CDP-diacylglycerol that takes place in the endoplasmic reticulum. This second route may supplement this pathway. All membrane-localized enzymes are coloured dark green in the image. First, dihydroxyacetone phosphate (or glycerone phosphate) from glycolysis is used by the cytosolic enzyme glycerol-3-phosphate dehydrogenase [NAD(+)] to synthesize sn-glycerol 3-phosphate. Second, the mitochondrial outer membrane enzyme glycerol-3-phosphate acyltransferase esterifies an acyl-group to the sn-1 position of sn-glycerol 3-phosphate to form 1-acyl-sn-glycerol 3-phosphate (lysophosphatidic acid or LPA). Third, the enzyme 1-acyl-sn-glycerol-3-phosphate acyltransferase converts LPA into phosphatidic acid (PA or 1,2-diacyl-sn-glycerol 3-phosphate) by esterifying an acyl-group to the sn-2 position of the glycerol backbone. PA is then transferred to the inner mitochondrial membrane to continue cardiolipin synthesis. Fourth, magnesium-dependent phosphatidate cytidylyltransferase catalyzes the conversion of PA into CDP-diacylglycerol. Fifth, CDP-diacylglycerol--glycerol-3-phosphate 3-phosphatidyltransferase synthesizes phosphatidylglycerophosphate (PGP). Sixth, phosphatidylglycerophosphatase and protein-tyrosine phosphatase dephosphorylates PGP to form phosphatidylglycerol (PG). Last, cardiolipin synthase catalyzes the synthesis of cardiolipin by transferring a phosphatidyl group from a second CDP-diacylglycerol to PG. It requires a divalent metal cation cofactor. Newly synthesized cardiolipins undergo remodeling, a process carried out by the enzyme tafazzin. A mutated tafazzin gene disrupts this post-synthetic remodeling and causes Barth syndrome (BTHS), an X-linked human disease (PMID: 16973164). BTHS patients seem to lack acyl specificity and consequently, many potential cardiolipin species can exist (PMID: 16226238).

Steps
1. NADH + Dihydroxyacetone phosphate + Hydrogen Ion => NAD + Glycerol 3-phosphate; catalysed by Glycerol-3-phosphate dehydrogenase [NAD(+)], cytoplasmic (GPD1)
2. Anteisotridecanoyl-CoA + Glycerol 3-phosphate => Coenzyme A + LPA(a-13:0/0:0); catalysed by Glycerol-3-phosphate acyltransferase 1, mitochondrial (GPAM)
3. Isooctadecanoyl-CoA + LPA(a-13:0/0:0) => Coenzyme A + PA(a-13:0/i-18:0); catalysed by 1-acyl-sn-glycerol-3-phosphate acyltransferase epsilon (AGPAT5)
4. Cytidine triphosphate + PA(a-13:0/i-18:0) => CDP-DG(a-13:0/i-18:0) + Pyrophosphate; catalysed by Phosphatidate cytidylyltransferase 2 (CDS2); EC 2.7.7.41
5. CDP-DG(a-13:0/i-18:0) + Glycerol 3-phosphate => Cytidine monophosphate + PGP(a-13:0/i-18:0); catalysed by CDP-diacylglycerol--glycerol-3-phosphate 3-phosphatidyltransferase, mitochondrial (PGS1); EC 2.7.8.5
6. Water + PGP(a-13:0/i-18:0) => PG(a-13:0/i-18:0) + Phosphate; catalysed by Phosphatidylglycerophosphatase and protein-tyrosine phosphatase 1 (PTPMT1)
7. PG(a-13:0/i-18:0) + CDP-DG(i-12:0/i-14:0) => Cytidine monophosphate + CL(a-13:0/i-18:0/i-12:0/i-14:0); catalysed by Cardiolipin synthase (CRLS1)

Linked pathways
Glycolysis via Dihydroxyacetone phosphate

Proteins
Phosphatidate cytidylyltransferase 2 (CDS2, O95674); Cardiolipin synthase (CRLS1, Q9UJA2); CDP-diacylglycerol--glycerol-3-phosphate 3-phosphatidyltransferase, mitochondrial (PGS1, Q32NB8); Glycerol-3-phosphate acyltransferase 1, mitochondrial (GPAM, Q9HCL2); Glycerol-3-phosphate dehydrogenase [NAD(+)], cytoplasmic (GPD1, P21695); Phosphatidylglycerophosphatase and protein-tyrosine phosphatase 1 (PTPMT1, Q8WUK0); 1-acyl-sn-glycerol-3-phosphate acyltransferase epsilon (AGPAT5, Q9NUQ2)

Metabolites
Anteisotridecanoyl-CoA; CDP-DG(a-13:0/i-18:0); CDP-DG(i-12:0/i-14:0); CL(a-13:0/i-18:0/i-12:0/i-14:0); Coenzyme A; Cytidine monophosphate; Cytidine triphosphate; Dihydroxyacetone phosphate; Glycerol 3-phosphate; Hydrogen Ion; Isooctadecanoyl-CoA; LPA(a-13:0/0:0); NAD; NADH; PA(a-13:0/i-18:0); PG(a-13:0/i-18:0); PGP(a-13:0/i-18:0); Phosphate; Pyrophosphate; Water

References
PMID 16678169, PMID 21173190, PMID 22409430, PMID 18238778, PMID 16460752, PMID 24549054, PMID 7772607, PMID 14702039, PMID 17974005